A KEGG organism pathway
Organism: Streptomyces sp. VB1 (Prokaryotes > Bacteria > Actinomycetota > Streptomyces)
Projected from a reference pathway through KEGG orthologs, so not all of it need apply to this organism.
Only part of this genome's gene assignments is listed here.

[Genes]
  rnc (OH133_10005): ribonuclease III [K03685; EC 3.1.26.3]
  orn (OH133_24885): oligoribonuclease [K13288; EC 3.1.-.-]

Name of this pathway: Ribosome biogenesis in eukaryotes - Streptomyces sp. VB1
KEGG pathway stvb03008
Class: Genetic Information Processing > Translation
